B_producta (DriesClose/Validation-PaRMMoSaHN): lupulone and humulone biosynthesis
Organism: an organism or community that the file does not name
3 reactions.

- ATP + CoA + Acetate → PPi + H+ + AMP + Acetyl-CoA in the cytosol. Acetate:CoA ligase (AMP-forming) (EC 6.2.1.1), no gene assigned. KEGG R00235; MetaNetX MNXR95413.
- ATP + Acetate → PPi + Acetyl adenylate in the cytosol. ATP:acetate adenylyltransferase (EC 6.2.1.1), no gene assigned. KEGG R00316; MetaNetX MNXR105307.
- CoA + Acetyl adenylate → H+ + AMP + Acetyl-CoA in the cytosol. acetyl adenylate:CoA acetyltransferase (EC 6.2.1.1), no gene assigned. KEGG R00236; MetaNetX MNXR105304.